AGORA2 Escherichia coli 3 3884: Glycerophospholipid metabolism (part 2 of 2)
Organism: Escherichia coli 3 3884
204 reactions and 72 genes.

reaction | equation | compartment | EC | gene rule | PMID
PSDAI17: anteisoheptadecanoyl-phosphatidylserine decarboxylase | H+ + Phosphatidylserine (14-methyl-hexadecanoyl, anteiso-C17) → CO2 + Phosphatidylethanolamine (14-methyl-hexadecanoyl, anteiso-C17) | cytosol | 4.1.1.65 | EC33884_RS23715 | -
G3PATI14: isotetradecanoyl-glycerol-3-phosphate O-acyltransferase | Glycerol 3-phosphate + H+ + fa1coa,Iso-C14:0 CoA Isotetradecanoyl-CoA → 1-isotetradecanoyl-sn-glycerol 3-phosphate (12-methyl-tridecanoyl, iso-C14) + CoA | cytosol | 2.3.1.15 | (WP_001272796.1 or EC33884_RS24315) or (EC33884_RS13410 and EC33884_RS07205) | -
ACOAAGPATI14: isotetradecanoyl-1-acylglycerol-3-phosphate O-acyltransferase | 1-isotetradecanoyl-sn-glycerol 3-phosphate (12-methyl-tridecanoyl, iso-C14) + fa1coa,Iso-C14:0 CoA Isotetradecanoyl-CoA → CoA + H+ + 1,2-diisotetradecanoyl-sn-glycerol 3-phosphate (12-methyl-tridecanoyl, iso-C14) | cytosol | 2.3.1.51 | WP_000965712.1 or EC33884_RS13165 | -
DASYNI14: isotetradecanoyl-phosphatidate cytidylyltransferase | CTP + H+ + 1,2-diisotetradecanoyl-sn-glycerol 3-phosphate (12-methyl-tridecanoyl, iso-C14) → CDP-1,2-diisotetradecanoylglycerol (12-methyl-tridecanoyl, iso-C14) + Diphosphate | cytosol | 2.7.7.41 | EC33884_RS05450 or EC33884_RS21630 or WP_000922446.1 | -
PGSAI14: isotetradecanoyl-CDPdiacylglycerolsn-glycerol-3-phosphate 3-phosphatidyltransferase | CDP-1,2-diisotetradecanoylglycerol (12-methyl-tridecanoyl, iso-C14) + Glycerol 3-phosphate → CMP + H+ + Phosphatidylglycerophosphate (12-methyltridecanoyl, iso-C14) | cytosol | 2.7.8.5 | EC33884_RS04010 or EC33884_RS05455 or WP_001160187.1 | -
PGPPI14: isotetradecanoyl-Phosphatidylglycerophosphate phosphohydrolase | H2O + Phosphatidylglycerophosphate (12-methyltridecanoyl, iso-C14) → Phosphatidylglycerol (12-methyltridecanoyl, iso-C14) + phosphate | cytosol | 3.1.3.27 | (EC33884_RS11265 or WP_000154044.1) or (EC33884_RS05975 or WP_001256538.1) | -
PSSAI14: isotetradecanoyl-CDPdiacylglycerol-serine O-phosphatidyltransferase | CDP-1,2-diisotetradecanoylglycerol (12-methyl-tridecanoyl, iso-C14) + L-serine → CMP + H+ + Phosphatidylserine (12-methyl-tridecanoyl, iso-C14) | cytosol | 2.7.8.8 | EC33884_RS19745 | -
PSDI14: isotetradecanoyl-phosphatidylserine decarboxylase | H+ + Phosphatidylserine (12-methyl-tridecanoyl, iso-C14) → CO2 + Phosphatidylethanolamine (12-methyl-tridecanoyl, iso-C14) | cytosol | 4.1.1.65 | EC33884_RS23715 | -
G3PATI15: isopentadecanoyl-glycerol-3-phosphate O-acyltransferase | Glycerol 3-phosphate + H+ + fa3coa,Iso-C15:0 CoA Isopentadecanoyl-CoA → 1-isopentadecanoyl-sn-glycerol 3-phosphate (13-methyl-tetradecanoyl, iso-C15) + CoA | cytosol | 2.3.1.15 | (WP_001272796.1 or EC33884_RS24315) or (EC33884_RS13410 and EC33884_RS07205) | -
ACOAAGPATI15: isopentadecanoyl-1-acylglycerol-3-phosphate O-acyltransferase | 1-isopentadecanoyl-sn-glycerol 3-phosphate (13-methyl-tetradecanoyl, iso-C15) + fa3coa,Iso-C15:0 CoA Isopentadecanoyl-CoA → CoA + H+ + 1,2-diisopentadecanoyl-sn-glycerol 3-phosphate (13-methyl-tetradecanoyl, iso-C15) | cytosol | 2.3.1.51 | EC33884_RS13165 or WP_000965712.1 | -
DASYNI15: isopentadecanoyl-phosphatidate cytidylyltransferase | CTP + H+ + 1,2-diisopentadecanoyl-sn-glycerol 3-phosphate (13-methyl-tetradecanoyl, iso-C15) → CDP-1,2-diisopentadecanoylglycerol (13-methyl-tetradecanoyl, iso-C15) + Diphosphate | cytosol | 2.7.7.41 | WP_000922446.1 or EC33884_RS05450 or EC33884_RS21630 | -
PGSAI15: isopentadecanoyl-CDPdiacylglycerolsn-glycerol-3-phosphate 3-phosphatidyltransferase | CDP-1,2-diisopentadecanoylglycerol (13-methyl-tetradecanoyl, iso-C15) + Glycerol 3-phosphate → CMP + H+ + Phosphatidylglycerophosphate (13-methyltetradecanoyl, iso-C15) | cytosol | 2.7.8.5 | EC33884_RS05455 or WP_001160187.1 or EC33884_RS04010 | -
PGPPI15: isopentadecanoyl-Phosphatidylglycerophosphate phosphohydrolase | H2O + Phosphatidylglycerophosphate (13-methyltetradecanoyl, iso-C15) → Phosphatidylglycerol (13-methyltetradecanoyl, iso-C15) + phosphate | cytosol | 3.1.3.27 | (WP_000154044.1 or EC33884_RS11265) or (EC33884_RS05975 or WP_001256538.1) | -
PSSAI15: isopentadecanoyl-CDPdiacylglycerol-serine O-phosphatidyltransferase | CDP-1,2-diisopentadecanoylglycerol (13-methyl-tetradecanoyl, iso-C15) + L-serine → CMP + H+ + Phosphatidylserine (13-methyl-tetradecanoyl, iso-C15) | cytosol | 2.7.8.8 | EC33884_RS19745 | -
PSDI15: isopentadecanoyl-phosphatidylserine decarboxylase | H+ + Phosphatidylserine (13-methyl-tetradecanoyl, iso-C15) → CO2 + Phosphatidylethanolamine (13-methyl-tetradecanoyl, iso-C15) | cytosol | 4.1.1.65 | EC33884_RS23715 | -
G3PATI16: isohexadecanoyl-glycerol-3-phosphate O-acyltransferase | Glycerol 3-phosphate + H+ + fa6coa,Iso-C16:0 CoA Isohexadecanoyl-CoA → 1-isohexadecanoyl-sn-glycerol 3-phosphate (14-methyl-pentadecanoyl, iso-C16) + CoA | cytosol | 2.3.1.15 | (WP_001272796.1 or EC33884_RS24315) or (EC33884_RS13410 and EC33884_RS07205) | -
ACOAAGPATI16: isohexadecanoyl-1-acylglycerol-3-phosphate O-acyltransferase | 1-isohexadecanoyl-sn-glycerol 3-phosphate (14-methyl-pentadecanoyl, iso-C16) + fa6coa,Iso-C16:0 CoA Isohexadecanoyl-CoA → CoA + H+ + 1,2-diisohexadecanoyl-sn-glycerol 3-phosphate (14-methyl-pentadecanoyl, iso-C16) | cytosol | 2.3.1.51 | EC33884_RS13165 or WP_000965712.1 | -
DASYNI16: isohexadecanoyl-phosphatidate cytidylyltransferase | CTP + H+ + 1,2-diisohexadecanoyl-sn-glycerol 3-phosphate (14-methyl-pentadecanoyl, iso-C16) → CDP-1,2-diisohexadecanoylglycerol (14-methyl-pentadecanoyl, iso-C16) + Diphosphate | cytosol | 2.7.7.41 | EC33884_RS21630 or EC33884_RS05450 or WP_000922446.1 | -
PGSAI16: isohexadecanoyl-CDPdiacylglycerolsn-glycerol-3-phosphate 3-phosphatidyltransferase | CDP-1,2-diisohexadecanoylglycerol (14-methyl-pentadecanoyl, iso-C16) + Glycerol 3-phosphate → CMP + H+ + Phosphatidylglycerophosphate (14-methylpentadecanoyl, iso-C16) | cytosol | 2.7.8.5 | WP_001160187.1 or EC33884_RS05455 or EC33884_RS04010 | -
PGPPI16: isohexadecanoyl-Phosphatidylglycerophosphate phosphohydrolase | H2O + Phosphatidylglycerophosphate (14-methylpentadecanoyl, iso-C16) → Phosphatidylglycerol (14-methylpentadecanoyl, iso-C16) + phosphate | cytosol | 3.1.3.27 | (WP_000154044.1 or EC33884_RS11265) or (EC33884_RS05975 or WP_001256538.1) | -
PSSAI16: isohexadecanoyl-CDPdiacylglycerol-serine O-phosphatidyltransferase | CDP-1,2-diisohexadecanoylglycerol (14-methyl-pentadecanoyl, iso-C16) + L-serine → CMP + H+ + Phosphatidylserine (14-methyl-pentadecanoyl, iso-C16) | cytosol | 2.7.8.8 | EC33884_RS19745 | -
PSDI16: isohexadecanoyl-phosphatidylserine decarboxylase | H+ + Phosphatidylserine (14-methyl-pentadecanoyl, iso-C16) → CO2 + Phosphatidylethanolamine (14-methyl-pentadecanoyl, iso-C16) | cytosol | 4.1.1.65 | EC33884_RS23715 | -
G3PATI17: isoheptadecanoyl-glycerol-3-phosphate O-acyltransferase | Glycerol 3-phosphate + fa11coa, Iso-C17:0 CoA Isoheptadecanoyl-CoA → 1-isoheptadecanoyl-sn-glycerol 3-phosphate (15-methyl-hexadecanoyl, iso-C17) + CoA | cytosol | 2.3.1.15 | (EC33884_RS24315 or WP_001272796.1) or (EC33884_RS07205 and EC33884_RS13410) | -
ACOAAGPATI17: isoheptadecanoyl-1-acylglycerol-3-phosphate O-acyltransferase | 1-isoheptadecanoyl-sn-glycerol 3-phosphate (15-methyl-hexadecanoyl, iso-C17) + fa11coa, Iso-C17:0 CoA Isoheptadecanoyl-CoA → CoA + 1,2-diisoheptadecanoyl-sn-glycerol 3-phosphate (15-methyl-hexadecanoyl, iso-C17) | cytosol | 2.3.1.51 | EC33884_RS13165 or WP_000965712.1 | -
DASYNI17: isoheptadecanoyl-phosphatidate cytidylyltransferase | CTP + H+ + 1,2-diisoheptadecanoyl-sn-glycerol 3-phosphate (15-methyl-hexadecanoyl, iso-C17) → CDP-1,2-diisoheptadecanoylglycerol (15-methyl-hexadecanoyl, iso-C17) + Diphosphate | cytosol | 2.7.7.41 | EC33884_RS05450 or EC33884_RS21630 or WP_000922446.1 | -
PGSAI17: isoheptadecanoyl-CDPdiacylglycerolsn-glycerol-3-phosphate 3-phosphatidyltransferase | CDP-1,2-diisoheptadecanoylglycerol (15-methyl-hexadecanoyl, iso-C17) + Glycerol 3-phosphate → CMP + H+ + Phosphatidylglycerophosphate (15-methyl-hexadecanoyl, iso-C17) | cytosol | 2.7.8.5 | EC33884_RS04010 or EC33884_RS05455 or WP_001160187.1 | -
PGPPI17: isoheptadecanoyl-Phosphatidylglycerophosphate phosphohydrolase | H2O + Phosphatidylglycerophosphate (15-methyl-hexadecanoyl, iso-C17) → Phosphatidylglycerol (15-methyl-hexadecanoyl, iso-C17) + phosphate | cytosol | 3.1.3.27 | (WP_000154044.1 or EC33884_RS11265) or (WP_001256538.1 or EC33884_RS05975) | -
PSSAI17: isoheptadecanoyl-CDPdiacylglycerol-serine O-phosphatidyltransferase | CDP-1,2-diisoheptadecanoylglycerol (15-methyl-hexadecanoyl, iso-C17) + L-serine → CMP + H+ + Phosphatidylserine (15-methyl-hexadecanoyl, iso-C17) | cytosol | 2.7.8.8 | EC33884_RS19745 | -
PSDI17: isoheptadecanoyl-phosphatidylserine decarboxylase | H+ + Phosphatidylserine (15-methyl-hexadecanoyl, iso-C17) → CO2 + Phosphatidylethanolamine (15-methyl-hexadecanoyl, iso-C17) | cytosol | 4.1.1.65 | EC33884_RS23715 | -
G3PD1: Glycerol-3-Phosphate Dehydrogenase (NAD) | Glycerol 3-phosphate + NAD+ ⇌ Dihydroxyacetone phosphate + H+ + NADH | cytosol | 1.1.1.94 | EC33884_RS16470 or EC33884_RS16470 | -
ALKP: Alkaline Phosphatase | Dihydroxyacetone phosphate + H2O → glycerone + phosphate | cytosol | 3.1.3.1 | WP_001297128.1 or EC33884_RS11445 | -
GPOAT: Acyl-CoA:glycerone-phosphate O-acyltransferase | Acyl coenzyme A + Dihydroxyacetone phosphate ⇌ 1-acylglycerone 3-phosphate(2-) + CoA + H+ | cytosol | - | WP_001122789.1 or EC33884_RS24500 | -
G3PD2: glycerol-3-phosphate dehydrogenase (NADP) | Glycerol 3-phosphate + NADP+ → Dihydroxyacetone phosphate + H+ + NADPH | cytosol | 1.1.1.94 | EC33884_RS16470 or EC33884_RS16470 | -
G3PD5: glycerol-3-phosphate dehydrogenase (ubiquinone-8) | Glycerol 3-phosphate + Ubiquinone-8 → Dihydroxyacetone phosphate + Ubiquinol-8 | cytosol | 1.1.99.5 | WP_000448115.1 | -
G3PD6: glycerol-3-phosphate dehydrogenase (menaquinone-8) | Glycerol 3-phosphate + Menaquinone 8 → Dihydroxyacetone phosphate + Menaquinol 8 | cytosol | 1.1.99.5 | EC33884_RS15445 or ((EC33884_RS18050 or WP_001209921.1) and (EC33884_RS18045 or WP_000857257.1)) | -
G3PD7: glycerol-3-phosphate dehydrogenase (demethylmenaquinone-8) | 2-Demethylmenaquinone 8 + Glycerol 3-phosphate → 2-Demethylmenaquinol 8 + Dihydroxyacetone phosphate | cytosol | 1.1.99.5 | EC33884_RS15445 or ((EC33884_RS18045 or WP_000857257.1) and (WP_001209921.1 or EC33884_RS18050)) | -
G3PD8i: glycerol 3 phosphate dehydrogenase FAD irreversible | FAD + Glycerol 3-phosphate → Dihydroxyacetone phosphate + FADH2 | cytosol | - | (EC33884_RS18050 or WP_001209921.1) or EC33884_RS15445 or (EC33884_RS18045 or WP_000857257.1) or WP_000448115.1 | -
PSSA140: Phosphatidylserine syntase (n-C14:0) | CDP-1,2-ditetradecanoylglycerol + L-serine → CMP + H+ + phosphatidylserine (ditetradecanoyl, n-C14:0) | cytosol | 2.7.8.8 | EC33884_RS19745 | -
PSD140: Phosphatidylserine decarboxylase (n-C14:0) | H+ + phosphatidylserine (ditetradecanoyl, n-C14:0) → CO2 + phosphatidylethanolamine (ditetradecanoyl, n-C14:0) | cytosol | 4.1.1.65 | EC33884_RS23715 | -
ALAAH: N-Acyl-L-amino-acid amidohydrolase | N-Acyl-L-amino acid + H2O ⇌ R total + H+ + L-2-Amino acid | cytosol | - | WP_001277801.1 | -
CHCOAL: 6-carboxyhexanoate-CoA ligase | ATP + CoA + Pimelate → AMP + Pimeloyl-CoA + Diphosphate | cytosol | 6.2.1.14 | - | -
DAGK120: diacylglycerol kinase (n-C12:0) | 1,2-Diacyl-sn-glycerol (didodecanoyl, n-C12:0) + ATP → ADP + H+ + 1,2-didodecanoyl-sn-glycerol 3-phosphate | cytosol | 2.7.1.107 | EC33884_RS24310 or WP_000002907.1 | -
DAGK140: diacylglycerol kinase (n-C14:0) | 1,2-Diacyl-sn-glycerol (ditetradecanoyl, n-C14:0) + ATP → ADP + H+ + 1,2-ditetradecanoyl-sn-glycerol 3-phosphate | cytosol | 2.7.1.107 | WP_000002907.1 or EC33884_RS24310 | -
DAGK141: diacylglycerol kinase (n-C14:1) | 1,2-Diacyl-sn-glycerol (ditetradec-7-enoyl, n-C14:1) + ATP → ADP + H+ + 1,2-ditetradec-7-enoyl-sn-glycerol 3-phosphate | cytosol | 2.7.1.107 | EC33884_RS24310 or WP_000002907.1 | -
DAGK160: diacylglycerol kinase (n-C16:0) | 1,2-Diacyl-sn-glycerol (dihexadecanoyl, n-C16:0) + ATP → ADP + H+ + 1,2-dihexadecanoyl-sn-glycerol 3-phosphate | cytosol | 2.7.1.107 | EC33884_RS24310 or WP_000002907.1 | -
DAGK161: diacylglycerol kinase (n-C16:1) | 1,2-Diacyl-sn-glycerol (dihexadec-9-enoyl, n-C16:1) + ATP → ADP + H+ + 1,2-dihexadec-9-enoyl-sn-glycerol 3-phosphate | cytosol | 2.7.1.107 | WP_000002907.1 or EC33884_RS24310 | -
DAGK180: diacylglycerol kinase (n-C18:0) | 1,2-Diacyl-sn-glycerol (dioctadecanoyl, n-C18:0) + ATP → ADP + H+ + 1,2-dioctadecanoyl-sn-glycerol 3-phosphate | cytosol | 2.7.1.107 | EC33884_RS24310 or WP_000002907.1 | -
DAGK181: diacylglycerol kinase (n-C18:1) | 1,2-Diacyl-sn-glycerol (dioctadec-11-enoyl, n-C18:1) + ATP → ADP + H+ + 1,2-dioctadec-11-enoyl-sn-glycerol 3-phosphate | cytosol | 2.7.1.107 | WP_000002907.1 or EC33884_RS24310 | -
EPCTX: Ethanolamine-Phosphate Cytidylyltransferase | (2-Aminoethyl)phosphonate + CTP + H+ → CMP-2-aminoethylphosphonate + Diphosphate | cytosol | 2.7.7.14 | EC33884_RS09920 | -
GPDDA1: Glycerophosphodiester Phosphodiesterase (Glycerophosphocholine) | sn-Glycero-3-phosphocholine + H2O → Choline + Glycerol 3-phosphate + H+ | cytosol | 3.1.4.2, 3.1.4.46 | (EC33884_RS15560 or WP_000073609.1 or WP_000779084.1) or EC33884_RS18035 | -
CHOLDH: Choline dehydrogenase (NADP) | Choline + NADP+ ⇌ betaine aldehyde + H+ + NADPH | cytosol | - | WP_001389176.1 or EC33884_RS23155 or EC33884_RS11705 or EC33884_RS16350 or WP_000855625.1 or EC33884_RS06535 or EC33884_RS05070 | -
HMR_0634: Phosphatidylcholine:Sterol O-Acyltransferase | cholesterol + Phosphatidylcholine → lysophosphatidylcholine + cholesterol ester | cytosol | 2.3.1.43 | WP_000524972.1 or EC33884_RS09230 or WP_000118822.1 | -
LPCHOL23AM: Lysolecithin 2,3-acylmutase | 2-Acyl-Sn-Glycero-3-Phosphocholine ⇌ lysophosphatidylcholine | cytosol | - | WP_000071134.1 or EC33884_RS14260 | -
IAHDGK: anteisoheptadecanoyl-Diacylglycerol kinase | 1,2-Dianteisoheptadecanoyl-sn-glycerol + ATP → ADP + H+ + 1,2-dianteisoheptadecanoyl-sn-glycerol 3-phosphate (14-methyl-hexadecanoyl, anteiso-C17) | cytosol | 2.7.1.107 | EC33884_RS24310 or WP_000002907.1 | -
IAPDGK: anteisopentadecanoyl-Diacylglycerol kinase | 1,2-Dianteisopentadecanoyl-sn-glycerol + ATP → ADP + H+ + 1,2-dianteisopentadecanoyl-sn-glycerol 3-phosphate (12-methyl-tetradecanoyl, anteiso-C15) | cytosol | 2.7.1.107 | EC33884_RS24310 or WP_000002907.1 | -
IHDGK: isoheptadecanoyl-Diacylglycerol kinase | 1,2-Diisoheptadecanoyl-sn-glycerol + ATP → ADP + H+ + 1,2-diisoheptadecanoyl-sn-glycerol 3-phosphate (15-methyl-hexadecanoyl, iso-C17) | cytosol | 2.7.1.107 | WP_000002907.1 or EC33884_RS24310 | -
IHXDGK: isohexadecanoyl-Diacylglycerol kinase | 1,2-Diisohexadecanoyl-sn-glycerol + ATP → ADP + H+ + 1,2-diisohexadecanoyl-sn-glycerol 3-phosphate (14-methyl-pentadecanoyl, iso-C16) | cytosol | 2.7.1.107 | WP_000002907.1 or EC33884_RS24310 | -
IPDGK: isopentadecanoyl-Diacylglycerol kinase | 1,2-Diisopentadecanoyl-sn-glycerol + ATP → ADP + H+ + 1,2-diisopentadecanoyl-sn-glycerol 3-phosphate (13-methyl-tetradecanoyl, iso-C15) | cytosol | 2.7.1.107 | WP_000002907.1 or EC33884_RS24310 | -
ITDGK: isotetradecanoyl-Diacylglycerol kinase | 1,2-Diisotetradecanoyl-sn-glycerol + ATP → ADP + H+ + 1,2-diisotetradecanoyl-sn-glycerol 3-phosphate (12-methyl-tridecanoyl, iso-C14) | cytosol | 2.7.1.107 | EC33884_RS24310 or WP_000002907.1 | -
LPLIPAL1E120: Lysophospholipase L1 (2-acylglycerophosphoethanolamine, n-C12:0) | 1-Acyl-sn-glycero-3-phosphoethanolamine (n-C12:0) + H2O → laurate + sn-Glycero-3-phosphoethanolamine + H+ | cytosol | 3.1.1.5 | WP_000487654.1 or EC33884_RS25515 | -
GPDDA2: Glycerophosphodiester phosphodiesterase (Glycerophosphoethanolamine) | sn-Glycero-3-phosphoethanolamine + H2O → Ethanolamine + Glycerol 3-phosphate + H+ | cytosol | 3.1.4.46 | (EC33884_RS15560 or WP_000779084.1 or WP_000073609.1) or EC33884_RS18035 | -
LPLIPAL1E140: Lysophospholipase L1 (2-acylglycerophosphoethanolamine, n-C14:0) | 1-Acyl-sn-glycero-3-phosphoethanolamine (n-C14:0) + H2O → sn-Glycero-3-phosphoethanolamine + H+ + tetradecanoate (n-C14:0) | cytosol | 3.1.1.5 | EC33884_RS25515 or WP_000487654.1 | -
LPLIPAL1E141: Lysophospholipase L1 (2-acylglycerophosphoethanolamine, n-C14:1) | 1-Acyl-sn-glycero-3-phosphoethanolamine (n-C14:1) + H2O → sn-Glycero-3-phosphoethanolamine + H+ + tetradecenoate (n-C14:1) | cytosol | 3.1.1.5 | EC33884_RS25515 or WP_000487654.1 | -
LPLIPAL1E160: Lysophospholipase L1 (2-acylglycerophosphoethanolamine, n-C16:0) | 1-Acyl-sn-glycero-3-phosphoethanolamine (n-C16:0) + H2O → sn-Glycero-3-phosphoethanolamine + H+ + Hexadecanoate (n-C16:0) | cytosol | 3.1.1.5 | EC33884_RS25515 or WP_000487654.1 | -
LPLIPAL1E161: Lysophospholipase L1 (2-acylglycerophosphoethanolamine, n-C16:1) | 1-Acyl-sn-glycero-3-phosphoethanolamine (n-C16:1) + H2O → sn-Glycero-3-phosphoethanolamine + H+ + Hexadecenoate (n-C16:1) | cytosol | 3.1.1.5 | WP_000487654.1 or EC33884_RS25515 | -
LPLIPAL1E180: Lysophospholipase L1 (2-acylglycerophosphoethanolamine, n-C18:0) | 1-Acyl-sn-glycero-3-phosphoethanolamine (n-C18:0) + H2O → sn-Glycero-3-phosphoethanolamine + H+ + octadecanoate (n-C18:0) | cytosol | 3.1.1.5 | WP_000487654.1 or EC33884_RS25515 | -
LPLIPAL1E181: Lysophospholipase L1 (2-acylglycerophosphoethanolamine, n-C18:1) | 1-Acyl-sn-glycero-3-phosphoethanolamine (n-C18:1) + H2O → sn-Glycero-3-phosphoethanolamine + H+ + octadecenoate (n-C18:1) | cytosol | 3.1.1.5 | EC33884_RS25515 or WP_000487654.1 | -
LPLIPAL1G120: Lysophospholipase L1 (2-acylglycerophosphoglycerol, n-C12:0) | 1-Acyl-sn-glycero-3-phosphoglycerol (n-C12:0) + H2O → laurate + Glycerophosphoglycerol + H+ | cytosol | 3.1.1.5 | EC33884_RS25515 or WP_000487654.1 | -
GPDDA4: Glycerophosphodiester phosphodiesterase (Glycerophosphoglycerol) | Glycerophosphoglycerol + H2O → Glycerol 3-phosphate + Glycerol + H+ | cytosol | 3.1.4.46 | (EC33884_RS15560 or WP_000779084.1 or WP_000073609.1) or EC33884_RS18035 | -
LPLIPAL1G140: Lysophospholipase L1 (2-acylglycerophosphoglycerol, n-C14:0) | 1-Acyl-sn-glycero-3-phosphoglycerol (n-C14:0) + H2O → Glycerophosphoglycerol + H+ + tetradecanoate (n-C14:0) | cytosol | 3.1.1.5 | EC33884_RS25515 or WP_000487654.1 | -
LPLIPAL1G141: Lysophospholipase L1 (2-acylglycerophosphoglycerol, n-C14:1) | 1-Acyl-sn-glycero-3-phosphoglycerol (n-C14:1) + H2O → Glycerophosphoglycerol + H+ + tetradecenoate (n-C14:1) | cytosol | 3.1.1.5 | EC33884_RS25515 or WP_000487654.1 | -
LPLIPAL1G160: Lysophospholipase L1 (2-acylglycerophosphoglycerol, n-C16:0) | 1-Acyl-sn-glycero-3-phosphoglycerol (n-C16:0) + H2O → Glycerophosphoglycerol + H+ + Hexadecanoate (n-C16:0) | cytosol | 3.1.1.5 | EC33884_RS25515 or WP_000487654.1 | -
LPLIPAL1G161: Lysophospholipase L1 (2-acylglycerophosphoglycerol, n-C16:1) | 1-Acyl-sn-glycero-3-phosphoglycerol (n-C16:1) + H2O → Glycerophosphoglycerol + H+ + Hexadecenoate (n-C16:1) | cytosol | 3.1.1.5 | WP_000487654.1 or EC33884_RS25515 | -
LPLIPAL1G180: Lysophospholipase L1 (2-acylglycerophosphoglycerol, n-C18:0) | 1-Acyl-sn-glycero-3-phosphoglycerol (n-C18:0) + H2O → Glycerophosphoglycerol + H+ + octadecanoate (n-C18:0) | cytosol | 3.1.1.5 | EC33884_RS25515 or WP_000487654.1 | -
LPLIPAL1G181: Lysophospholipase L1 (2-acylglycerophosphoglycerol, n-C18:1) | 1-Acyl-sn-glycero-3-phosphoglycerol (n-C18:1) + H2O → Glycerophosphoglycerol + H+ + octadecenoate (n-C18:1) | cytosol | 3.1.1.5 | WP_000487654.1 or EC33884_RS25515 | -
LPLIPAL2A120: Lysophospholipase L2 (2-acylglycerophosphotidate, n-C12:0) | 2-dodecanoyl-sn-glycerol 3-phosphate + H2O → laurate + Glycerol 3-phosphate + 2 H+ | cytosol | 3.1.1.5 | WP_000487654.1 or EC33884_RS25515 | -
LPLIPAL2A140: Lysophospholipase L2 (2-acylglycerophosphotidate, n-C14:0) | 2-tetradecanoyl-sn-glycerol 3-phosphate + H2O → Glycerol 3-phosphate + 2 H+ + tetradecanoate (n-C14:0) | cytosol | 3.1.1.5 | EC33884_RS25515 or WP_000487654.1 | -
LPLIPAL2A141: Lysophospholipase L2 (2-acylglycerophosphotidate, n-C14:1) | 2-tetradec-7-enoyl-sn-glycerol 3-phosphate + H2O → Glycerol 3-phosphate + 2 H+ + tetradecenoate (n-C14:1) | cytosol | 3.1.1.5 | WP_000487654.1 or EC33884_RS25515 | -
LPLIPAL2A160: Lysophospholipase L2 (2-acylglycerophosphotidate, n-C16:0) | 2-hexadecanoyl-sn-glycerol 3-phosphate + H2O → Glycerol 3-phosphate + 2 H+ + Hexadecanoate (n-C16:0) | cytosol | 3.1.1.5 | EC33884_RS25515 or WP_000487654.1 | -
LPLIPAL2A161: Lysophospholipase L2 (2-acylglycerophosphotidate, n-C16:1) | 2-hexadec-9-enoyl-sn-glycerol 3-phosphate + H2O → Glycerol 3-phosphate + 2 H+ + Hexadecenoate (n-C16:1) | cytosol | 3.1.1.5 | EC33884_RS25515 or WP_000487654.1 | -
LPLIPAL2A180: Lysophospholipase L2 (2-acylglycerophosphotidate, n-C18:0) | 2-octadecanoyl-sn-glycerol 3-phosphate + H2O → Glycerol 3-phosphate + 2 H+ + octadecanoate (n-C18:0) | cytosol | 3.1.1.5 | EC33884_RS25515 or WP_000487654.1 | -
LPLIPAL2A181: Lysophospholipase L2 (2-acylglycerophosphotidate, n-C18:1) | 2-octadec-11-enoyl-sn-glycerol 3-phosphate + H2O → Glycerol 3-phosphate + 2 H+ + octadecenoate (n-C18:1) | cytosol | 3.1.1.5 | EC33884_RS25515 or WP_000487654.1 | -
LPLIPAL2E120: Lysophospholipase L2 (2-acylglycerophosphoethanolamine, n-C12:0) | 2-Acyl-sn-glycero-3-phosphoethanolamine (n-C12:0) + H2O → laurate + sn-Glycero-3-phosphoethanolamine + H+ | cytosol | 3.1.1.5 | WP_000487654.1 or EC33884_RS25515 | -
LPLIPAL2E140: Lysophospholipase L2 (2-acylglycerophosphoethanolamine, n-C14:0) | 2-Acyl-sn-glycero-3-phosphoethanolamine (n-C14:0) + H2O → sn-Glycero-3-phosphoethanolamine + H+ + tetradecanoate (n-C14:0) | cytosol | 3.1.1.5 | WP_000487654.1 or EC33884_RS25515 | -
LPLIPAL2E141: Lysophospholipase L2 (2-acylglycerophosphoethanolamine, n-C14:1) | 2-Acyl-sn-glycero-3-phosphoethanolamine (n-C14:1) + H2O → sn-Glycero-3-phosphoethanolamine + H+ + tetradecenoate (n-C14:1) | cytosol | 3.1.1.5 | WP_000487654.1 or EC33884_RS25515 | -
LPLIPAL2E160: Lysophospholipase L2 (2-acylglycerophosphoethanolamine, n-C16:0) | 2-Acyl-sn-glycero-3-phosphoethanolamine (n-C16:0) + H2O → sn-Glycero-3-phosphoethanolamine + H+ + Hexadecanoate (n-C16:0) | cytosol | 3.1.1.5 | WP_000487654.1 or EC33884_RS25515 | -
LPLIPAL2E161: Lysophospholipase L2 (2-acylglycerophosphoethanolamine, n-C16:1) | 2-Acyl-sn-glycero-3-phosphoethanolamine (n-C16:1) + H2O → sn-Glycero-3-phosphoethanolamine + H+ + Hexadecenoate (n-C16:1) | cytosol | 3.1.1.5 | EC33884_RS25515 or WP_000487654.1 | -
LPLIPAL2E180: Lysophospholipase L2 (2-acylglycerophosphoethanolamine, n-C18:0) | 2-Acyl-sn-glycero-3-phosphoethanolamine (n-C18:0) + H2O → sn-Glycero-3-phosphoethanolamine + H+ + octadecanoate (n-C18:0) | cytosol | 3.1.1.5 | EC33884_RS25515 or WP_000487654.1 | -
LPLIPAL2E181: Lysophospholipase L2 (2-acylglycerophosphoethanolamine, n-C18:1) | 2-Acyl-sn-glycero-3-phosphoethanolamine (n-C18:1) + H2O → sn-Glycero-3-phosphoethanolamine + H+ + octadecenoate (n-C18:1) | cytosol | 3.1.1.5 | EC33884_RS25515 or WP_000487654.1 | -
LPLIPAL2G120: Lysophospholipase L2 (2-acylglycerophosphoglycerol, n-C12:0) | 2-Acyl-sn-glycero-3-phosphoglycerol (n-C12:0) + H2O → laurate + Glycerophosphoglycerol + H+ | cytosol | 3.1.1.5 | EC33884_RS25515 or WP_000487654.1 | -
LPLIPAL2G140: Lysophospholipase L2 (2-acylglycerophosphoglycerol, n-C14:0) | 2-Acyl-sn-glycero-3-phosphoglycerol (n-C14:0) + H2O → Glycerophosphoglycerol + H+ + tetradecanoate (n-C14:0) | cytosol | 3.1.1.5 | WP_000487654.1 or EC33884_RS25515 | -
LPLIPAL2G141: Lysophospholipase L2 (2-acylglycerophosphoglycerol, n-C14:1) | 2-Acyl-sn-glycero-3-phosphoglycerol (n-C14:1) + H2O → Glycerophosphoglycerol + H+ + tetradecenoate (n-C14:1) | cytosol | 3.1.1.5 | EC33884_RS25515 or WP_000487654.1 | -
LPLIPAL2G160: Lysophospholipase L2 (2-acylglycerophosphoglycerol, n-C16:0) | 2-Acyl-sn-glycero-3-phosphoglycerol (n-C16:0) + H2O → Glycerophosphoglycerol + H+ + Hexadecanoate (n-C16:0) | cytosol | 3.1.1.5 | WP_000487654.1 or EC33884_RS25515 | -
LPLIPAL2G161: Lysophospholipase L2 (2-acylglycerophosphoglycerol, n-C16:1) | 2-Acyl-sn-glycero-3-phosphoglycerol (n-C16:1) + H2O → Glycerophosphoglycerol + H+ + Hexadecenoate (n-C16:1) | cytosol | 3.1.1.5 | WP_000487654.1 or EC33884_RS25515 | -
LPLIPAL2G180: Lysophospholipase L2 (2-acylglycerophosphoglycerol, n-C18:0) | 2-Acyl-sn-glycero-3-phosphoglycerol (n-C18:0) + H2O → Glycerophosphoglycerol + H+ + octadecanoate (n-C18:0) | cytosol | 3.1.1.5 | EC33884_RS25515 or WP_000487654.1 | -
LPLIPAL2G181: Lysophospholipase L2 (2-acylglycerophosphoglycerol, n-C18:1) | 2-Acyl-sn-glycero-3-phosphoglycerol (n-C18:1) + H2O → Glycerophosphoglycerol + H+ + octadecenoate (n-C18:1) | cytosol | 3.1.1.5 | WP_000487654.1 or EC33884_RS25515 | -
SERPEAPH: Serine-phosphoethanolamine ethanolaminephosphohydrolase | H2O + Serine phosphoethanolamine ⇌ O-phosphonatoethanaminium(1-) + H+ + L-serine | cytosol | - | EC33884_RS13265 or EC33884_RS00510 | -
PETHCT: Phosphoethanolamine Cytidyltransferase | CTP + O-phosphonatoethanaminium(1-) + H+ → CDP-ethanolamine(1-) + Diphosphate | cytosol | 2.7.7.14 | EC33884_RS09920 | -
AGLPET: Alkyl Acylglycerol Phosphoethanolamine Transferase | 1-alkyl 2-acylglycerol + CDP-ethanolamine(1-) + H+ → 1-alkyl 2-acylglycerol 3-phosphoethanolamine + CMP + H2O | cytosol | - | EC33884_RS22070 or WP_000964131.1 | -
r0480: S-Adenosyl-L-Methionine:Ethanolamine-Phosphate N-Methyltransferase | S-Adenosyl-L-methionine + O-phosphonatoethanaminium(1-) ⇌ N-methylethanolaminium phosphate(1-) + S-Adenosyl-L-homocysteine + H+ | cytosol | 2.1.1.103 | WP_000139037.1 | -
MEAPCT: CTP:N-methylethanolamine-phosphate cytidylyltransferase | N-methylethanolaminium phosphate(1-) + CTP + H+ ⇌ CDP-N-methylethanolamine + Diphosphate | cytosol | - | WP_000246136.1 or EC33884_RS20465 | -